# Amino sugar and nucleotide sugar metabolism - Nostoc sp. PCC 7107
KEGG pathway nos00520
Organism: Nostoc sp. PCC 7107 (Prokaryotes > Bacteria > Cyanobacteriota > Nostoc)
Genes are placed on KEGG's reference pathway by orthology. The organism may not use every step.
Class: Metabolism > Glycan biosynthesis and metabolism

## UDP-MurNAc biosynthesis, Fru-6P => UDP-MurNAc (module M00995, complete in this genome)
(1) D-Fructose 6-phosphate => D-Glucosamine 6-phosphate. L-Glutamine + D-Fructose 6-phosphate <=> L-Glutamate + D-Glucosamine 6-phosphate (R00768, EC 2.6.1.16). Catalysed by glutamine---fructose-6-phosphate transaminase (isomerizing): Nos7107_0272.
(2) D-Glucosamine 6-phosphate <=> alpha-D-Glucosamine 1-phosphate. alpha-D-Glucosamine 1-phosphate <=> D-Glucosamine 6-phosphate (R02060, EC 5.4.2.10). Catalysed by phosphoglucosamine mutase: Nos7107_4170.
(3) alpha-D-Glucosamine 1-phosphate => N-Acetyl-alpha-D-glucosamine 1-phosphate. Acetyl-CoA + alpha-D-Glucosamine 1-phosphate <=> CoA + N-Acetyl-alpha-D-glucosamine 1-phosphate (R05332, EC 2.3.1.157). Catalysed by bifunctional UDP-N-acetylglucosamine pyrophosphorylase / glucosamine-1-phosphate N-acetyltransferase: Nos7107_3855.
(4) N-Acetyl-alpha-D-glucosamine 1-phosphate => UDP-N-acetyl-alpha-D-glucosamine. UTP + N-Acetyl-alpha-D-glucosamine 1-phosphate <=> Diphosphate + UDP-N-acetyl-alpha-D-glucosamine (R00416, EC 2.7.7.23). Catalysed by bifunctional UDP-N-acetylglucosamine pyrophosphorylase / glucosamine-1-phosphate N-acetyltransferase: Nos7107_3855.
(5) UDP-N-acetyl-alpha-D-glucosamine => UDP-N-acetyl-3-(1-carboxyvinyl)-D-glucosamine. Phosphoenolpyruvate + UDP-N-acetyl-alpha-D-glucosamine <=> UDP-N-acetyl-3-(1-carboxyvinyl)-D-glucosamine + Orthophosphate (R00660, EC 2.5.1.7). Catalysed by UDP-N-acetylglucosamine 1-carboxyvinyltransferase: Nos7107_4567.
(6) UDP-N-acetyl-3-(1-carboxyvinyl)-D-glucosamine => UDP-N-acetylmuramate. UDP-N-acetylmuramate + NAD+ <=> UDP-N-acetyl-3-(1-carboxyvinyl)-D-glucosamine + NADH + H+ (R03191, EC 1.3.1.98). Catalysed by UDP-N-acetylmuramate dehydrogenase: Nos7107_2270. Alternatively: UDP-N-acetylmuramate + NADP+ <=> UDP-N-acetyl-3-(1-carboxyvinyl)-D-glucosamine + NADPH + H+ (R03192, EC 1.3.1.98). Catalysed by UDP-N-acetylmuramate dehydrogenase: Nos7107_2270.

## GDP-D-Rha4N biosynthesis, Fru-6P => GDP-D-Rha4N (module M01006, complete in this genome)
(1) D-Fructose 6-phosphate <=> D-Mannose 6-phosphate. D-Mannose 6-phosphate <=> D-Fructose 6-phosphate (R00772, EC 5.3.1.8). Catalysed by mannose-6-phosphate isomerase: Nos7107_2678, Nos7107_5207.
(2) D-Mannose 6-phosphate <=> D-Mannose 1-phosphate (R01818, EC 5.4.2.8). Catalysed by mannose-1-phosphate guanylyltransferase / phosphomannomutase: Nos7107_1926.
(3) D-Mannose 1-phosphate <=> GDP-mannose. GTP + D-Mannose 1-phosphate <=> Diphosphate + GDP-mannose (R00885, EC 2.7.7.13). Catalysed by mannose-1-phosphate guanylyltransferase: Nos7107_1230; mannose-1-phosphate guanylyltransferase / phosphomannomutase: Nos7107_1926.
(4) GDP-mannose => GDP-4-dehydro-6-deoxy-D-mannose. GDP-mannose <=> GDP-4-dehydro-6-deoxy-D-mannose + H2O (R00888, EC 4.2.1.47). Catalysed by GDPmannose 4,6-dehydratase: Nos7107_3322, Nos7107_5004.
(5) GDP-4-dehydro-6-deoxy-D-mannose => GDP-4-amino-4,6-dideoxy-alpha-D-mannose. GDP-4-amino-4,6-dideoxy-alpha-D-mannose + 2-Oxoglutarate <=> GDP-4-dehydro-6-deoxy-D-mannose + L-Glutamate (R10460, EC 2.6.1.102). Catalysed by perosamine synthetase: Nos7107_0142, Nos7107_0806, Nos7107_0810.

## UDP-Glc biosynthesis, Glc => UDP-Glc (module M00549, partly present)
(1) alpha-D-Glucose => alpha-D-Glucose 6-phosphate. ATP + alpha-D-Glucose <=> ADP + alpha-D-Glucose 6-phosphate (R01786, EC 2.7.1.2). Catalysed by glucokinase: Nos7107_0535; glucokinase: Nos7107_0626, Nos7107_1587. Alternatively: Polyphosphate + alpha-D-Glucose <=> Polyphosphate + alpha-D-Glucose 6-phosphate (R02189, EC 2.7.1.63). Catalysed by polyphosphate glucokinase: Nos7107_0394.
(2) alpha-D-Glucose 6-phosphate <=> D-Glucose 1-phosphate. Reaction R00959. No gene is listed for this step.
(3) D-Glucose 1-phosphate <=> UDP-glucose. UTP + D-Glucose 1-phosphate <=> Diphosphate + UDP-glucose (R00289, EC 2.7.7.9). Catalysed by UTP---glucose-1-phosphate uridylyltransferase: Nos7107_2317.

## UDP-Xyl/L-Ara biosynthesis, UDP-Glc => UDP-Xyl => UDP-L-Ala (module M00997, partly present)
(1) UDP-glucose => UDP-glucuronate. UDP-glucose + H2O + 2 NAD+ <=> UDP-glucuronate + 2 NADH + 2 H+ (R00286, EC 1.1.1.22). Catalysed by UDPglucose 6-dehydrogenase: Nos7107_2528.
(2) UDP-glucuronate => UDP-D-xylose. UDP-glucuronate <=> UDP-D-xylose + CO2 (R01384, EC 4.1.1.35). Catalysed by UDP-glucuronate decarboxylase: Nos7107_2527.
(3) UDP-D-xylose <=> UDP-L-arabinose. Reaction R01473. No gene is listed for this step.

## Further reactions
- 1,6-Anhydro-N-acetyl-beta-muramate => N-Acetylmuramic acid 6-phosphate. ATP + 1,6-Anhydro-N-acetyl-beta-muramate + H2O <=> ADP + N-Acetylmuramic acid 6-phosphate (R12755, EC 2.7.1.170). Catalysed by anhydro-N-acetylmuramic acid kinase: Nos7107_2798.
- UDP-glucose <=> UDP-alpha-D-galactose (R00291, EC 5.1.3.2). Catalysed by UDP-glucose 4-epimerase: Nos7107_3430.
- D-Glucosamine 6-phosphate => D-Fructose 6-phosphate. D-Glucosamine 6-phosphate + H2O <=> D-Fructose 6-phosphate + Ammonia (R00765, EC 3.5.99.6). Catalysed by glucosamine-6-phosphate deaminase: Nos7107_4607.
- UDP-N-acetyl-alpha-D-glucosamine <=> UDP-N-acetyl-D-mannosamine (R00420, EC 5.1.3.14). Catalysed by UDP-N-acetylglucosamine 2-epimerase (non-hydrolysing): Nos7107_1942.
- N-Acetyl-D-glucosamine <=> N-Acetyl-D-mannosamine (R01207, EC 5.1.3.8). Catalysed by N-acylglucosamine 2-epimerase: Nos7107_4585.
- N-Acetyl-D-mannosamine 6-phosphate <=> N-Acetyl-D-glucosamine 6-phosphate. N-Acetyl-D-glucosamine 6-phosphate <=> N-Acetyl-D-mannosamine 6-phosphate (R02087, EC 5.1.3.9). Catalysed by N-acylglucosamine-6-phosphate 2-epimerase: Nos7107_4519.
- N-Acetyl-D-glucosamine 6-phosphate => D-Glucosamine 6-phosphate. N-Acetyl-D-glucosamine 6-phosphate + H2O <=> D-Glucosamine 6-phosphate + Acetate (R02059, EC 3.5.1.25). Catalysed by N-acetylglucosamine-6-phosphate deacetylase: Nos7107_0967.
- Chitobiose => N-Acetyl-D-glucosamine. Chitobiose + H2O <=> 2 N-Acetyl-D-glucosamine (R00022, EC 3.2.1.52). Catalysed by beta-N-acetylhexosaminidase: Nos7107_4145.
- N-Acetylmuramic acid 6-phosphate <=> N-Acetyl-D-glucosamine 6-phosphate. (R)-Lactate + N-Acetyl-D-glucosamine 6-phosphate <=> N-Acetylmuramic acid 6-phosphate + H2O (R08555, EC 4.2.1.126). Catalysed by N-acetylmuramic acid 6-phosphate etherase: Nos7107_3415.
- alpha-D-Glucose 6-phosphate <=> beta-D-Fructose 6-phosphate (R02740, EC 5.3.1.9). Catalysed by glucose-6-phosphate isomerase: Nos7107_0923.
- alpha-D-Glucose 6-phosphate <=> D-Fructose 6-phosphate (R13199, EC 5.3.1.9). Catalysed by glucose-6-phosphate isomerase: Nos7107_0923.
- D-Glucose 1-phosphate <=> ADP-glucose. ATP + D-Glucose 1-phosphate <=> Diphosphate + ADP-glucose (R00948, EC 2.7.7.27). Catalysed by glucose-1-phosphate adenylyltransferase: Nos7107_3647.
- D-Glucose 1-phosphate <=> CDP-glucose. CTP + D-Glucose 1-phosphate <=> Diphosphate + CDP-glucose (R00956, EC 2.7.7.33). Catalysed by glucose-1-phosphate cytidylyltransferase: Nos7107_1300.
- D-Glucose 1-phosphate => dTDP-glucose. dTTP + D-Glucose 1-phosphate <=> Diphosphate + dTDP-glucose (R02328, EC 2.7.7.24). Catalysed by glucose-1-phosphate thymidylyltransferase: Nos7107_5010.
- UDP-glucose => UDP-6-sulfoquinovose. UDP-glucose + Sulfite <=> UDP-6-sulfoquinovose + H2O (R05775, EC 3.13.1.1). Catalysed by UDP-sulfoquinovose synthase: Nos7107_3010.
- D-Fructose => D-Fructose 6-phosphate. ATP + D-Fructose <=> ADP + D-Fructose 6-phosphate (R00760, EC 2.7.1.4). Catalysed by fructokinase: Nos7107_2045.

## Modules complete in this genome
- UDP-GlcNAc biosynthesis, prokaryotes, Fru-6P => UDP-GlcNAc (M00909)
- UDP-MurNAc biosynthesis, Fru-6P => UDP-MurNAc (M00995)
- GDP-D-Rha4N biosynthesis, Fru-6P => GDP-D-Rha4N (M01006)
- GDP-Man biosynthesis, Fru-6P => GDP-Man (M01000)
